Lactobacillus reuteri strain 105p (Tjmoutinho/Lactobacillus): Tryptophan metabolism
Organism: Limosilactobacillus reuteri
3 reactions and 2 genes.
The model file names no subsystems; reactions are grouped by the subsystem or pathway that their identifiers have in BiGG, VMH, KEGG or MetaCyc, so a group may be only a fragment of its pathway.

1. rxn03366 (rxn03366_c), EC 1.2.1.-
   H2O + NADP + 5-(2'-Formylethyl)-4,6-dihydroxypicolinate <-> NADPH + 2 H+ + 5-(2'-Carboxyethyl)-4,6-dihydroxypicolinate  (cytosol)
   Genes: 1598_._335_._peg_._633

2. rxn03365 (rxn03365_c), EC 1.2.1.-
   H2O + NAD + 5-(2'-Formylethyl)-4,6-dihydroxypicolinate <-> NADH + 2 H+ + 5-(2'-Carboxyethyl)-4,6-dihydroxypicolinate  (cytosol)
   Genes: 1598_._335_._peg_._633

3. Indole-3-acetamide amidohydrolase (rxn02222_c), EC 3.5.1.4
   H2O + Indole-3-acetamide -> NH3 + Indoleacetate  (cytosol)
   Genes: 1598_._335_._peg_._516

Genes: 1598_._335_._peg_._633, 1598_._335_._peg_._516